Oscillatoria-nigro-viridis (paromita98/RECONSTRUCTION-OF-GENOME-SCALE-METABOLIC-MODEL): L-valine degradation II
Organism: an organism or community that the file does not name
21 reactions and 2 genes.

1. Ethanol:NAD+ oxidoreductase, EC 1.1.1.1
   NAD + Ethanol ⇌ H+ + NADH + Acetaldehyde  (cytosol)
   Genes: NC_019729_1_6436876_6439458
   KEGG R00754; MetaNetX MNXR95725

2. Glycerol:NAD+ oxidoreductase, EC 1.1.1.1
   NAD + Glycerol ⇌ H+ + NADH + D-Glyceraldehyde  (cytosol)
   Genes: NC_019729_1_6436876_6439458
   KEGG R01036; MetaNetX MNXR95709

3. L-Leucine:2-oxoglutarate aminotransferase, EC 2.6.1.42
   2-Oxoglutarate + L-Leucine ⇌ L-Glutamate + 4MOP  (cytosol)
   Genes: NC_019729_1_4622388_4621483
   KEGG R01090; MetaNetX MNXR96229

4. L-Valine:2-oxoglutarate aminotransferase, EC 2.6.1.42
   2-Oxoglutarate + L-Valine ⇌ L-Glutamate + 3-Methyl-2-oxobutanoate  (cytosol)
   Genes: NC_019729_1_4622388_4621483
   KEGG R01214; MetaNetX MNXR96230

5. L-Isoleucine:2-oxoglutarate aminotransferase, EC 2.6.1.42
   2-Oxoglutarate + L-Isoleucine ⇌ L-Glutamate + 3MOP  (cytosol)
   Genes: NC_019729_1_4622388_4621483
   KEGG R02199; MetaNetX MNXR96228

6. (3S)-3-Methyl-2-oxopentanoate carboxy-lyase, EC 4.1.1.72
   H+ + 3MOP → CO2 + 2-Methylbutanal  (cytosol)
   KEGG R03894; MetaNetX MNXR94925

7. Retinol:NAD+ oxidoreductase, EC 1.1.1.1
   NAD + Retinol ⇌ H+ + NADH + Retinal  (cytosol)
   Genes: NC_019729_1_6436876_6439458
   KEGG R02124; MetaNetX MNXR103439

8. Propane-1,3-diol:NAD+ 1-oxidoreductase, EC 1.1.1.1
   H+ + NADH + Propanal ⇌ NAD + Optal  (cytosol)
   Genes: NC_019729_1_6436876_6439458
   KEGG R02377; MetaNetX MNXR95727

9. Phenylethylalcohol:NAD+ oxidoreductase, EC 1.1.1.1
   NAD + 2-phenylethanol ⇌ H+ + NADH + alpha-Tolualdehyde  (cytosol)
   Genes: NC_019729_1_6436876_6439458
   KEGG R02611; MetaNetX MNXR95722

10. 4-Hydroxyphenylethanol:NAD+ oxidoreductase, EC 1.1.1.1
   NAD + Tyrosol ⇌ H+ + NADH + 4-Hydroxyphenylacetaldehyde  (cytosol)
   Genes: NC_019729_1_6436876_6439458
   KEGG R04304; MetaNetX MNXR108795

11. rxn03282, EC 1.1.1.1
   NAD + 5beta-Cholestane-3alpha,7alpha,26-triol ⇌ H+ + NADH + 3alpha,7alpha-Dihydroxy-5beta-cholestan-26-al  (cytosol)
   Genes: NC_019729_1_6436876_6439458
   KEGG R04805; MetaNetX MNXR109129

12. 3,4-Dihydroxyphenylethyleneglycol:NAD+ oxidoreductase, EC 1.1.1.1
   NAD + 3,4-Dihydroxyphenylethyleneglycol ⇌ H+ + NADH + 3,4-Dihydroxymandelaldehyde  (cytosol)
   Genes: NC_019729_1_6436876_6439458
   KEGG R04880; MetaNetX MNXR94833

13. 3-Methylbutanol:NAD(P) oxidoreductase, EC 1.1.1.1
   NAD + Isoamyl alcohol ⇌ H+ + NADH + 3-Methylbutanal  (cytosol)
   Genes: NC_019729_1_6436876_6439458
   MetaNetX MNXR95720

14. 1-hydroxymethylnaphthalene:NAD+ oxidoreductase, EC 1.1.1.1
   NAD + 1-Naphthalenemethanol ⇌ H+ + NADH + 1-Naphthaldehyde  (cytosol)
   Genes: NC_019729_1_6436876_6439458
   KEGG R06917; MetaNetX MNXR110642

15. (2-naphthyl)methanol:NAD+ oxidoreductase, EC 1.1.1.1
   NAD + (2-Naphthyl)methanol ⇌ H+ + NADH + 2-Naphthaldehyde  (cytosol)
   Genes: NC_019729_1_6436876_6439458
   KEGG R06927; MetaNetX MNXR110652

16. Trichloroethanol:NAD+ oxidoreductase, EC 1.1.1.1
   H+ + NADH + Chloral hydrate → H2O + NAD + Trichloroethanol  (cytosol)
   Genes: NC_019729_1_6436876_6439458
   KEGG R07105; MetaNetX MNXR110813

17. alcophosphamide:NAD+ oxidoreductase, EC 1.1.1.1
   H+ + NADH + Aldophosphamide ⇌ NAD + Alcophosphamide  (cytosol)
   Genes: NC_019729_1_6436876_6439458
   KEGG R08281; MetaNetX MNXR111836

18. 2-phenyl-1,3-propanediol monocarbamate:NAD+ oxidoreductase, EC 1.1.1.1
   NAD + 2-Phenyl-1,3-propanediol monocarbamate ⇌ H+ + NADH + 3-Carbamoyl-2-phenylpropionaldehyde  (cytosol)
   Genes: NC_019729_1_6436876_6439458
   KEGG R08306; MetaNetX MNXR111858

19. 4-hydroxy-5-phenyltetrahydro-1,3-oxazin-2-one:NAD+ oxidoreductase, EC 1.1.1.1
   NAD + 4-Hydroxy-5-phenyltetrahydro-1,3-oxazin-2-one ⇌ H+ + NADH + 5-Phenyl-1,3-oxazinane-2,4-dione  (cytosol)
   Genes: NC_019729_1_6436876_6439458
   KEGG R08310; MetaNetX MNXR111862

20. trans-3-Chloro-2-propene-1-ol:NAD+ oxidoreductase, EC 1.1.1.1
   NAD + trans-3-Chloro-2-propene-1-ol ⇌ H+ + NADH + 3-Chloroallyl aldehyde  (cytosol)
   Genes: NC_019729_1_6436876_6439458
   KEGG R05233; MetaNetX MNXR109409

21. cis-3-Chloro-2-propene-1-ol:NAD+ oxidoreductase, EC 1.1.1.1
   NAD + cis-3-Chloro-2-propene-1-ol ⇌ H+ + NADH + cis-3-Chloroallyl aldehyde  (cytosol)
   Genes: NC_019729_1_6436876_6439458
   KEGG R05234; MetaNetX MNXR109410